methylglyoxal degradation III in an organism or community that the file does not name
Subsystem of agita_genomic (mishakula-group/Dechloromonas_agitata_GSM), a genome-scale metabolic model of an organism or community that the file does not name. It holds 26 reactions and 2 genes.

1. Glycerol:NAD+ oxidoreductase (ALCD19), EC 1.1.1.21, 1.1.1.139
   NAD-c0 + Glycerol-c0 → H+-c0 + NADH-c0 + D-Glyceraldehyde-c0  (cytosol)
   Genes: NZ_KI912532_1_1578478_1579611 or NZ_KI912532_1_2258826_2259962 Closed in the default model.

2. Glycerol:NADP+ oxidoreductase (ALCD19y), EC 1.1.1.2
   NADP-c0 + Glycerol-c0 ⇌ H+-c0 + NADPH-c0 + D-Glyceraldehyde-c0  (cytosol)
   Genes: NZ_KI912532_1_2258826_2259962

3. xylitol:NADP+ oxidoreductase (XYLR), EC 1.1.1.21, 1.1.1.139
   NADP-c0 + Xylitol-c0 ⇌ H+-c0 + NADPH-c0 + Xylose-c0  (cytosol)
   Genes: NZ_KI912532_1_2258826_2259962

4. L-Arabitol:NAD+ 1-oxidoreductase (rxn01290_c0), EC 1.1.1.21, 1.1.1.139
   NAD-c0 + L-Lyxitol-c0 ⇌ H+-c0 + NADH-c0 + L-Arabinose  (cytosol)
   Genes: NZ_KI912532_1_2258826_2259962

5. L-Arabitol:NADP+ 1-oxidoreductase (rxn01291_c0), EC 1.1.1.21, 1.1.1.139
   NADP-c0 + L-Lyxitol-c0 ⇌ H+-c0 + NADPH-c0 + L-Arabinose  (cytosol)
   Genes: NZ_KI912532_1_2258826_2259962

6. D-Glucitol:NADP+ 1-oxidoreductase (rxn01310_c0), EC 1.1.1.21, 1.1.1.139
   NADP-c0 + Sorbitol-c0 ⇌ H+-c0 + D-Glucose-c0 + NADPH-c0  (cytosol)
   Genes: NZ_KI912532_1_2258826_2259962

7. (R)-Lactaldehyde:NAD+ oxidoreductase (LALDD2), EC 1.1.1.21, 1.1.1.139
   NAD-c0 + D-Lactaldehyde-c0 ⇌ H+-c0 + NADH-c0 + 2-Oxopropanal-c0  (cytosol)
   Genes: NZ_KI912532_1_2258826_2259962

8. Lactaldehyde:NAD+ 1-oxidoreductase (ALCD22_L), EC 1.1.1.21, 1.1.1.139
   NAD-c0 + Lactaldehyde ⇌ H+-c0 + NADH-c0 + 2-Oxopropanal-c0  (cytosol)
   Genes: NZ_KI912532_1_2258826_2259962

9. Propane-1,2-diol:NAD+ 1-oxidoreductase (rxn01879_c0), EC 1.1.1.21, 1.1.1.139
   NADP-c0 + 1,2-Propanediol ⇌ H+-c0 + NADPH-c0 + Lactaldehyde  (cytosol)
   Genes: NZ_KI912532_1_2258826_2259962

10. Alditol:NADP+ 1-oxidoreductase (rxn06253_c0), EC 1.1.1.21, 1.1.1.139
   NADP-c0 + Alditol ⇌ H+-c0 + NADPH-c0 + Aldose  (cytosol)
   Genes: NZ_KI912532_1_2258826_2259962

11. galactitol:NAD+ 1-oxidoreductase (rxn11551_c0), EC 1.1.1.21, 1.1.1.139
   H+-c0 + NADH-c0 + Galactose-c0 ⇌ NAD-c0 + Dulcose-c0  (cytosol)
   Genes: NZ_KI912532_1_2258826_2259962

12. galactitol:NADP+ 1-oxidoreductase (GALOR), EC 1.1.1.21, 1.1.1.139
   H+-c0 + NADPH-c0 + Galactose-c0 ⇌ NADP-c0 + Dulcose-c0  (cytosol)
   Genes: NZ_KI912532_1_2258826_2259962

13. galactitol:NAD+ 1-oxidoreductase (rxn15122_c0), EC 1.1.1.21, 1.1.1.139
   H+-c0 + NADH-c0 + beta D-Galactose-c0 ⇌ NAD-c0 + Dulcose-c0  (cytosol)
   Genes: NZ_KI912532_1_2258826_2259962

14. galactitol:NAD+ 1-oxidoreductase (rxn15123_c0), EC 1.1.1.21, 1.1.1.139
   H+-c0 + NADH-c0 + alpha-D-Galactose ⇌ NAD-c0 + Dulcose-c0  (cytosol)
   Genes: NZ_KI912532_1_2258826_2259962

15. galactitol:NADP+ 1-oxidoreductase (rxn15126_c0), EC 1.1.1.21, 1.1.1.139
   H+-c0 + NADPH-c0 + beta D-Galactose-c0 ⇌ NADP-c0 + Dulcose-c0  (cytosol)
   Genes: NZ_KI912532_1_2258826_2259962

16. galactitol:NADP+ 1-oxidoreductase (rxn15127_c0), EC 1.1.1.21, 1.1.1.139
   H+-c0 + NADPH-c0 + alpha-D-Galactose ⇌ NADP-c0 + Dulcose-c0  (cytosol)
   Genes: NZ_KI912532_1_2258826_2259962

17. xylitol:NADP+ oxidoreductase (rxn15189_c0), EC 1.1.1.21, 1.1.1.139
   NADP-c0 + Xylitol-c0 ⇌ H+-c0 + NADPH-c0 + alpha-D-Xylose  (cytosol)
   Genes: NZ_KI912532_1_2258826_2259962

18. xylitol:NADP+ oxidoreductase (rxn15190_c0), EC 1.1.1.21, 1.1.1.139
   NADP-c0 + Xylitol-c0 ⇌ H+-c0 + NADPH-c0 + beta-D-Xylose  (cytosol)
   Genes: NZ_KI912532_1_2258826_2259962

19. L-Arabitol:NAD+ 1-oxidoreductase (rxn15238_c0), EC 1.1.1.21, 1.1.1.139
   NAD-c0 + L-Lyxitol-c0 ⇌ H+-c0 + NADH-c0 + beta-L-Arabinose  (cytosol)
   Genes: NZ_KI912532_1_2258826_2259962

20. L-Arabitol:NADP+ 1-oxidoreductase (rxn15240_c0), EC 1.1.1.21, 1.1.1.139
   NADP-c0 + L-Lyxitol-c0 ⇌ H+-c0 + NADPH-c0 + beta-L-Arabinose  (cytosol)
   Genes: NZ_KI912532_1_2258826_2259962

21. L-Arabitol:NAD+ 1-oxidoreductase (rxn15239_c0), EC 1.1.1.21, 1.1.1.139
   NAD-c0 + L-Lyxitol-c0 ⇌ H+-c0 + NADH-c0 + alpha-L-Arabinose  (cytosol)
   Genes: NZ_KI912532_1_2258826_2259962

22. L-Arabitol:NADP+ 1-oxidoreductase (rxn15241_c0), EC 1.1.1.21, 1.1.1.139
   NADP-c0 + L-Lyxitol-c0 ⇌ H+-c0 + NADPH-c0 + alpha-L-Arabinose  (cytosol)
   Genes: NZ_KI912532_1_2258826_2259962

23. Lactaldehyde:NAD+ 1-oxidoreductase (rxn15341_c0), EC 1.1.1.21, 1.1.1.139
   NAD-c0 + L-Lactaldehyde-c0 ⇌ H+-c0 + NADH-c0 + 2-Oxopropanal-c0  (cytosol)
   Genes: NZ_KI912532_1_2258826_2259962

24. Propane-1,2-diol:NAD+ 1-oxidoreductase (rxn15345_c0), EC 1.1.1.21, 1.1.1.139
   NADP-c0 + (S)-Propane-1,2-diol-c0 ⇌ H+-c0 + NADPH-c0 + L-Lactaldehyde-c0  (cytosol)
   Genes: NZ_KI912532_1_2258826_2259962

25. Propane-1,2-diol:NAD+ 1-oxidoreductase (rxn15346_c0), EC 1.1.1.21, 1.1.1.139
   NADP-c0 + (R)-1,2-Propanediol-c0 → H+-c0 + NADPH-c0 + D-Lactaldehyde-c0  (cytosol)
   Genes: NZ_KI912532_1_2258826_2259962 Closed in the default model.

26. Alditol:NAD+ 1-oxidoreductase (rxn06252_c0), EC 1.1.1.21, 1.1.1.139
   NAD-c0 + Alditol → H+-c0 + NADH-c0 + Aldose  (cytosol)
   Genes: NZ_KI912532_1_2258826_2259962 Closed in the default model.

Genes: NZ_KI912532_1_1578478_1579611, NZ_KI912532_1_2258826_2259962